Exchange and demand reactions in an organism or community that the file does not name
Subsystem of SRR9206149.asm1 (Gibbons-Lab/2021_microbiome_course_data), a genome-scale metabolic model of an organism or community that the file does not name. It holds 242 reactions.

Boundary reactions, cytosol, leaves the system: P-Cresol; S-Adenosyl-4-methylthio-2-oxobutanoate; Lipoate (protein bound); Siroheme.
Boundary reactions, extracellular space, both ways: (S)-Propane-1,2-diol; 1,4-alpha-D-glucan; 2',3'-Cyclic AMP; 2',3'-Cyclic CMP; 2',3'-Cyclic GMP; 2',3'-Cyclic UMP; 2,5-diketo-D-gluconate; 2-Aminoethylphosphonate; 2-Dehydro-D-gluconate; N 2 methyl 3 5 dinitrophenyl 4 methyl 3 5 dinitroaniline; 2 methylpropanoic acid; 2-Phosphoglycolate; N N bis 3 5 dinitrotolyl amine; 3 AMP; 3 CMP; 3 methylbutanoic acid; 3 UMP; 4-Amino-5-hydroxymethyl-2-methylpyrimidine; 4-Hydroxy-benzyl alcohol; 4-Hydroxyphenylacetate; Trans 4 Hydroxy L proline; 4 Oxopentanoate; 5'-deoxyribose; 5-Methylthio-D-ribose; L-alanine-D-glutamate-meso-2,6-diaminoheptanedioate-D-alanine; L-alanine-D-glutamate-meso-2,6-diaminoheptanedioate; L-alanine-D-glutamate; L-alanine-L-glutamate; Alpha L Arabinan; L-Cysteate; 3 Hydroxy 10 phenyldecanoic acid; 3 Hydroxy 7 phenylheptanoic acid; 3 Hydroxy 6 phenylhexanoic acid; 3 Hydroxy 9 phenylnonanoic acid; 3 Hydroxy 8 phenyloctanoic acid; 3 Hydroxy 5 phenylpentanoic acic; 4-aminobenzoate-glutamate; L Arabinitol; Acetaldehyde; N-Acetyl-L-glutamate; R Acetoin; Acetamide; Adenine; D-Alanine; L-Alanine; Alginate 5 units of D mannuronate completelly acetylated; D-Allose; N-Acetyl-D-glucosamine(anhydrous)N-Acetylmuramic acid; D Arabinose; L-Arabinose; Alpha-L-Arabinan (3 subunits); L-Arginine; L-Asparagine; Arsenite; L-Aspartate; Biotin; Benzoate; Calcium; L-Carnosine; Cellobiose; Choline; Choline sulfate; Chsterol c; Citrate; Chloride; Carboxymycobactin T (R=8 carbon, final carbon is carboxyl group); CO2; Carbon monoxide; Coenzyme A; Co2+; L-Carnitine; Copper; L-Cysteine; 2,3-dihydroxybenzoate; DAMP; Decanoate (n-C10:0); DCMP; DGMP; DIMP C10H12N4O7P; Deoxyribose; DTMP; DUMP; 1-deoxy-D-xylulose; Enterochelin; Formaldehyde; Fe2+; Iron (Fe3+); Fe(III)dicitrate; 2-3-dihydroxybenzoylserine trimer-Fe-III; Ferrypyoverdine P putida KT2440 specific; Fe-enterobactin; Folate; D-Fructose; L-Fucose; Fumarate; Sn-Glycero-3-phosphocholine; Glycerophosphoglycerol; Glycerophosphoserine; Beta D-Galactose; D-Galactose; D-Galactarate; D-Galactonate; D Galactarate; Galactitol; D-Galacturonate; Glycolaldehyde; D-Glucose; D Gluconate; D-Glucuronate; L-Glutamine; L-Glutamate; Beta-1,3/1,4-glucan (Barley, n=4, Glc beta1->3,4 Glc); Beta-1,3/1,4-glucan (Barley, n=6, Glc beta1->3,4 Glc); Glycine; D-Glyceraldehyde; Glycine betaine; Glycerol 3-phosphate; Glycerol; Glycolate; Reduced glutathione; Guanine; Hydrogen; Hydrogen peroxide; H2O; Hydrogen sulfide; H+; Hydroxylamine; Bicarbonate; 3-[(3aS,4S,5R,7aS)-5-hydroxy-7a-methyl-1-oxo-octahydro-1H-indene-4-carboxylate; L-Histidine; Heptanoate; Hexanoate (n-C6:0); Isobutanol; L-Isoleucine; IMP; Indole; Myo-Inositol; Iron bound extracellular staphyloferrin A; Iron bound extracellular staphyloferrin B; Potassium; D-Lactate; L-Lactate; Lactose; L-Leucine; Lipoate; Laminaribiose; L-Lysine; L-Lyxose; M-Xylene; D-Malate.
Boundary reactions, extracellular space, both ways: L-Malate; Maltose; D-Mannose; Mannotetraose; Methanol; D-Methionine; L-Methionine; L methionine R oxide; L Methionine S oxide; Magnesium; Manganese; Molybdate; Methanesulfonate; Nitrogen; Ammonium; Nitrite; Nitrate; Nitric oxide; O2; Octadecenoate (n-C18:1); Octanoate (n-C8:0); Ornithine; Oxalate; P-methyltoluene; Phenylacetaldehyde; Phenethylamine; L-Phenylalanine; 10 Phenyldecanoic acid; 7 Phenylheptanoic acid; 6 Phenylhexanoic acid; Protoheme; 9 Phenylnonanoic acid; 8 Phenyloctanoic acid; 5 phenylvaleric acid; Phosphate; Pimelate; Diphosphate; L-Proline; L-Prolinylglycine; Pentanoate; Putrescine; Pyoverdine P putida specific; Raffinose; D-Ribose; Riboflavin C17H20N4O6; L-Rhamnose; Sulfur; Salicylate; Salmochelin-S4; Salmochelin-S4-Fe-III; D-Sorbitol; Selenate; D-Serine; L-Serine; Siroheme; Selenite; Sulfite; Sulfate; Spermidine; Staphyloferrin A; Staphyloferrin B; Succinate; Sucrose; D-tartrate; Taurine; Tetrathionate; Thiamin; L-Threonine; Thymine; 2 4 6 Trinitrotoluene; Toluene; Trehalose; L-Tryptophan; L-Tyrosine; UDP-N-acetyl-D-glucosamine; Undecaprenyl diphosphate; Undecaprenyl phosphate; Uracil; Urate; Urea; L-Valine; Xanthine; Xanthosine 5'-phosphate; Xylotriose; D-Xylose; Xylan (4 backbone units, 1 glcur side chain); Xylobiose; Zinc.